v1 (niazchebuet/mazie_CH): Reactions with no subsystem (part 52 of 94)
Organism: Zea mays
2256 reactions and 3193 genes.

- Malonyl-[Acyl-Carrier Protein] + Cis-Delta11-Melissoyl-Acps ⇌ CO2 + Holo-Acp-Synthases + Cis-Delta13-3-Oxo-Lacceroyl-Acps in the  Bundle sheath cytosol. MR00799[c], encoded by LOC100280787 or LOC100279707 or LOC100280787 or LOC103638222 or LOC100280787 or LOC542018 or LOC100280787 or GRMZM2G111677 or LOC100280787 or LOC100286138 or LOC100280787 or LOC100286138 or LOC100280787 or LOC100383498 or LOC100280787 or LOC100285592 or LOC100280787 or AC233893.1_FGP003 or LOC100280787 or LOC103640425 or LOC100280787 or LOC100501899 or LOC100280787 or LOC100191621 or LOC100280787 or LOC100283134 or LOC100280787 or LOC100280304 or LOC100280787 or LOC100279917 or LOC100280787 or LOC100382314 or LOC100280787 or LOC100382638 or LOC100280787 or LOC103630762 or LOC100280787 or LOC100192519 or LOC100280787 or LOC100274137 or LOC100280787 or LOC100285225 or LOC100280787 or LOC100501504 or LOC100280787 or LOC100191738 or LOC100280787 or LOC100272813 or LOC100280787 or LOC100283095 or LOC100280787 or LOC100280714 or LOC100280787 or LOC100193451 or LOC100280787 or LOC100283031 or LOC100280787 or LOC100191595 or LOC100280787 or LOC103633519 or LOC100280787 or LOC100281769 or LOC100280787 or LOC100286157 or LOC100280787 or LOC100284244 or LOC100280787 or LOC100281789 or LOC100279707 or LOC103638222 or LOC100279707 or LOC542018 or LOC100279707 or GRMZM2G111677 or LOC100279707 or LOC100286138 or LOC100279707 or LOC100286138 or LOC100279707 or LOC100383498 or LOC100279707 or LOC100285592 or LOC100279707 or AC233893.1_FGP003 or LOC100279707 or LOC103640425 or LOC100279707 or LOC100501899 or LOC100279707 or LOC100191621 or LOC100279707 or LOC100283134 or LOC100279707 or LOC100280304 or LOC100279707 or LOC100279917 or LOC100279707 or LOC100382314 or LOC100279707 or LOC100382638 or LOC100279707 or LOC103630762 or LOC100279707 or LOC100192519 or LOC100279707 or LOC100274137 or LOC100279707 or LOC100285225 or LOC100279707 or LOC100501504 or LOC100279707 or LOC100191738 or LOC100279707 or LOC100272813 or LOC100279707 or LOC100283095 or LOC100279707 or LOC100280714 or LOC100279707 or LOC100193451 or LOC100279707 or LOC100283031 or LOC100279707 or LOC100191595 or LOC100279707 or LOC103633519 or LOC100279707 or LOC100281769 or LOC100279707 or LOC100286157 or LOC100279707 or LOC100284244 or LOC100279707 or LOC100281789 or LOC103638222 or LOC542018 or LOC103638222 or GRMZM2G111677 or LOC103638222 or LOC100286138 or LOC103638222 or LOC100286138 or LOC103638222 or LOC100383498 or LOC103638222 or LOC100285592 or LOC103638222 or AC233893.1_FGP003 or LOC103638222 or LOC103640425 or LOC103638222 or LOC100501899 or LOC103638222 or LOC100191621 or LOC103638222 or LOC100283134 or LOC103638222 or LOC100280304 or LOC103638222 or LOC100279917 or LOC103638222 or LOC100382314 or LOC103638222 or LOC100382638 or LOC103638222 or LOC103630762 or LOC103638222 or LOC100192519 or LOC103638222 or LOC100274137 or LOC103638222 or LOC100285225 or LOC103638222 or LOC100501504 or LOC103638222 or LOC100191738 or LOC103638222 or LOC100272813 or LOC103638222 or LOC100283095 or LOC103638222 or LOC100280714 or LOC103638222 or LOC100193451 or LOC103638222 or LOC100283031 or LOC103638222 or LOC100191595 or LOC103638222 or LOC103633519 or LOC103638222 or LOC100281769 or LOC103638222 or LOC100286157 or LOC103638222 or LOC100284244 or LOC103638222 or LOC100281789 or LOC542018 or GRMZM2G111677 or LOC542018 or LOC100286138 or LOC542018 or LOC100286138 or LOC542018 or LOC100383498 or LOC542018 or LOC100285592 or LOC542018 or AC233893.1_FGP003 or LOC542018 or LOC103640425 or LOC542018 or LOC100501899 or LOC542018 or LOC100191621 or LOC542018 or LOC100283134 or LOC542018 or LOC100280304 or LOC542018 or LOC100279917 or LOC542018 or LOC100382314 or LOC542018 or LOC100382638 or LOC542018 or LOC103630762 or LOC542018 or LOC100192519 or LOC542018 or LOC100274137 or LOC542018 or LOC100285225 or LOC542018 or LOC100501504 or LOC542018 or LOC100191738 or LOC542018 or LOC100272813 or LOC542018 or LOC100283095 or LOC542018 or LOC100280714 or LOC542018 or LOC100193451 or LOC542018 or LOC100283031 or LOC542018 or LOC100191595 or LOC542018 or LOC103633519 or LOC542018 or LOC100281769 or LOC542018 or LOC100286157 or LOC542018 or LOC100284244 or LOC542018 or LOC100281789 or GRMZM2G111677 or LOC100286138 or GRMZM2G111677 or LOC100286138 or GRMZM2G111677 or LOC100383498 or GRMZM2G111677 or LOC100285592 or GRMZM2G111677 or AC233893.1_FGP003 or GRMZM2G111677 or LOC103640425 or GRMZM2G111677 or LOC100501899 or GRMZM2G111677 or LOC100191621 or GRMZM2G111677 or LOC100283134 or GRMZM2G111677 or LOC100280304 or GRMZM2G111677 or LOC100279917 or GRMZM2G111677 or LOC100382314 or GRMZM2G111677 or LOC100382638 or GRMZM2G111677 or LOC103630762 or GRMZM2G111677 or LOC100192519 or GRMZM2G111677 or LOC100274137 or GRMZM2G111677 or LOC100285225 or GRMZM2G111677 or LOC100501504 or GRMZM2G111677 or LOC100191738 or GRMZM2G111677 or LOC100272813 or GRMZM2G111677 or LOC100283095 or GRMZM2G111677 or LOC100280714 or GRMZM2G111677 or LOC100193451 or GRMZM2G111677 or LOC100283031 or GRMZM2G111677 or LOC100191595 or GRMZM2G111677 or LOC103633519 or GRMZM2G111677 or LOC100281769 or GRMZM2G111677 or LOC100286157 or GRMZM2G111677 or LOC100284244 or GRMZM2G111677 or LOC100281789 or LOC100286138 or LOC100286138 or LOC100286138 or LOC100383498 or LOC100286138 or LOC100285592 or LOC100286138 or AC233893.1_FGP003 or LOC100286138 or LOC103640425 or LOC100286138 or LOC100501899 or LOC100286138 or LOC100191621 or LOC100286138 or LOC100283134 or LOC100286138 or LOC100280304 or LOC100286138 or LOC100279917 or LOC100286138 or LOC100382314 or LOC100286138 or LOC100382638 or LOC100286138 or LOC103630762 or LOC100286138 or LOC100192519 or LOC100286138 or LOC100274137 or LOC100286138 or LOC100285225 or LOC100286138 or LOC100501504 or LOC100286138 or LOC100191738 or LOC100286138 or LOC100272813 or LOC100286138 or LOC100283095 or LOC100286138 or LOC100280714 or LOC100286138 or LOC100193451 or LOC100286138 or LOC100283031 or LOC100286138 or LOC100191595 or LOC100286138 or LOC103633519 or LOC100286138 or LOC100281769 or LOC100286138 or LOC100286157 or LOC100286138 or LOC100284244 or LOC100286138 or LOC100281789 or LOC100286138 or LOC100383498 or LOC100286138 or LOC100285592 or LOC100286138 or AC233893.1_FGP003 or LOC100286138 or LOC103640425 or LOC100286138 or LOC100501899 or LOC100286138 or LOC100191621 or LOC100286138 or LOC100283134 or LOC100286138 or LOC100280304 or LOC100286138 or LOC100279917 or LOC100286138 or LOC100382314 or LOC100286138 or LOC100382638 or LOC100286138 or LOC103630762 or LOC100286138 or LOC100192519 or LOC100286138 or LOC100274137 or LOC100286138 or LOC100285225 or LOC100286138 or LOC100501504 or LOC100286138 or LOC100191738 or LOC100286138 or LOC100272813 or LOC100286138 or LOC100283095 or LOC100286138 or LOC100280714 or LOC100286138 or LOC100193451 or LOC100286138 or LOC100283031 or LOC100286138 or LOC100191595 or LOC100286138 or LOC103633519 or LOC100286138 or LOC100281769 or LOC100286138 or LOC100286157 or LOC100286138 or LOC100284244 or LOC100286138 or LOC100281789 or LOC100383498 or LOC100285592 or LOC100383498 or AC233893.1_FGP003 or LOC100383498 or LOC103640425 or LOC100383498 or LOC100501899 or LOC100383498 or LOC100191621 or LOC100383498 or LOC100283134 or LOC100383498 or LOC100280304 or LOC100383498 or LOC100279917 or LOC100383498 or LOC100382314 or LOC100383498 or LOC100382638 or LOC100383498 or LOC103630762 or LOC100383498 or LOC100192519 or LOC100383498 or LOC100274137 or LOC100383498 or LOC100285225 or LOC100383498 or LOC100501504 or LOC100383498 or LOC100191738 or LOC100383498 or LOC100272813 or LOC100383498 or LOC100283095 or LOC100383498 or LOC100280714 or LOC100383498 or LOC100193451 or LOC100383498 or LOC100283031 or LOC100383498 or LOC100191595 or LOC100383498 or LOC103633519 or LOC100383498 or LOC100281769 or LOC100383498 or LOC100286157 or LOC100383498 or LOC100284244 or LOC100383498 or LOC100281789 or LOC100285592 or AC233893.1_FGP003 or LOC100285592 or LOC103640425 or LOC100285592 or LOC100501899 or LOC100285592 or LOC100191621 or LOC100285592 or LOC100283134 or LOC100285592 or LOC100280304 or LOC100285592 or LOC100279917 or LOC100285592 or LOC100382314 or LOC100285592 or LOC100382638 or LOC100285592 or LOC103630762 or LOC100285592 or LOC100192519 or LOC100285592 or LOC100274137 or LOC100285592 or LOC100285225 or LOC100285592 or LOC100501504 or LOC100285592 or LOC100191738 or LOC100285592 or LOC100272813 or LOC100285592 or LOC100283095 or LOC100285592 or LOC100280714 or LOC100285592 or LOC100193451 or LOC100285592 or LOC100283031 or LOC100285592 or LOC100191595 or LOC100285592 or LOC103633519 or LOC100285592 or LOC100281769 or LOC100285592 or LOC100286157 or LOC100285592 or LOC100284244 or LOC100285592 or LOC100281789 or AC233893.1_FGP003 or LOC103640425 or AC233893.1_FGP003 or LOC100501899 or AC233893.1_FGP003 or LOC100191621 or AC233893.1_FGP003 or LOC100283134 or AC233893.1_FGP003 or LOC100280304 or AC233893.1_FGP003 or LOC100279917 or AC233893.1_FGP003 or LOC100382314 or AC233893.1_FGP003 or LOC100382638 or AC233893.1_FGP003 or LOC103630762 or AC233893.1_FGP003 or LOC100192519 or AC233893.1_FGP003 or LOC100274137 or AC233893.1_FGP003 or LOC100285225 or AC233893.1_FGP003 or LOC100501504 or AC233893.1_FGP003 or LOC100191738 or AC233893.1_FGP003 or LOC100272813 or AC233893.1_FGP003 or LOC100283095 or AC233893.1_FGP003 or LOC100280714 or AC233893.1_FGP003 or LOC100193451 or AC233893.1_FGP003 or LOC100283031 or AC233893.1_FGP003 or LOC100191595 or AC233893.1_FGP003 or LOC103633519 or AC233893.1_FGP003 or LOC100281769 or AC233893.1_FGP003 or LOC100286157 or AC233893.1_FGP003 or LOC100284244 or AC233893.1_FGP003 or LOC100281789 or LOC103640425 or LOC100501899 or LOC103640425 or LOC100191621 or LOC103640425 or LOC100283134 or LOC103640425 or LOC100280304 or LOC103640425 or LOC100279917 or LOC103640425 or LOC100382314 or LOC103640425 or LOC100382638 or LOC103640425 or LOC103630762 or LOC103640425 or LOC100192519 or LOC103640425 or LOC100274137 or LOC103640425 or LOC100285225 or LOC103640425 or LOC100501504 or LOC103640425 or LOC100191738 or LOC103640425 or LOC100272813 or LOC103640425 or LOC100283095 or LOC103640425 or LOC100280714 or LOC103640425 or LOC100193451 or LOC103640425 or LOC100283031 or LOC103640425 or LOC100191595 or LOC103640425 or LOC103633519 or LOC103640425 or LOC100281769 or LOC103640425 or LOC100286157 or LOC103640425 or LOC100284244 or LOC103640425 or LOC100281789 or LOC100501899 or LOC100191621 or LOC100501899 or LOC100283134 or LOC100501899 or LOC100280304 or LOC100501899 or LOC100279917 or LOC100501899 or LOC100382314 or LOC100501899 or LOC100382638 or LOC100501899 or LOC103630762 or LOC100501899 or LOC100192519 or LOC100501899 or LOC100274137 or LOC100501899 or LOC100285225 or LOC100501899 or LOC100501504 or LOC100501899 or LOC100191738 or LOC100501899 or LOC100272813 or LOC100501899 or LOC100283095 or LOC100501899 or LOC100280714 or LOC100501899 or LOC100193451 or LOC100501899 or LOC100283031 or LOC100501899 or LOC100191595 or LOC100501899 or LOC103633519 or LOC100501899 or LOC100281769 or LOC100501899 or LOC100286157 or LOC100501899 or LOC100284244 or LOC100501899 or LOC100281789 or LOC100191621 or LOC100283134 or LOC100191621 or LOC100280304 or LOC100191621 or LOC100279917 or LOC100191621 or LOC100382314 or LOC100191621 or LOC100382638 or LOC100191621 or LOC103630762 or LOC100191621 or LOC100192519 or LOC100191621 or LOC100274137 or LOC100191621 or LOC100285225 or LOC100191621 or LOC100501504 or LOC100191621 or LOC100191738 or LOC100191621 or LOC100272813 or LOC100191621 or LOC100283095 or LOC100191621 or LOC100280714 or LOC100191621 or LOC100193451 or LOC100191621 or LOC100283031 or LOC100191621 or LOC100191595 or LOC100191621 or LOC103633519 or LOC100191621 or LOC100281769 or LOC100191621 or LOC100286157 or LOC100191621 or LOC100284244 or LOC100191621 or LOC100281789 or LOC100283134 or LOC100280304 or LOC100283134 or LOC100279917 or LOC100283134 or LOC100382314 or LOC100283134 or LOC100382638 or LOC100283134 or LOC103630762 or LOC100283134 or LOC100192519 or LOC100283134 or LOC100274137 or LOC100283134 or LOC100285225 or LOC100283134 or LOC100501504 or LOC100283134 or LOC100191738 or LOC100283134 or LOC100272813 or LOC100283134 or LOC100283095 or LOC100283134 or LOC100280714 or LOC100283134 or LOC100193451 or LOC100283134 or LOC100283031 or LOC100283134 or LOC100191595 or LOC100283134 or LOC103633519 or LOC100283134 or LOC100281769 or LOC100283134 or LOC100286157 or LOC100283134 or LOC100284244 or LOC100283134 or LOC100281789 or LOC100280304 or LOC100279917 or LOC100280304 or LOC100382314 or LOC100280304 or LOC100382638 or LOC100280304 or LOC103630762 or LOC100280304 or LOC100192519 or LOC100280304 or LOC100274137 or LOC100280304 or LOC100285225 or LOC100280304 or LOC100501504 or LOC100280304 or LOC100191738 or LOC100280304 or LOC100272813 or LOC100280304 or LOC100283095 or LOC100280304 or LOC100280714 or LOC100280304 or LOC100193451 or LOC100280304 or LOC100283031 or LOC100280304 or LOC100191595 or LOC100280304 or LOC103633519 or LOC100280304 or LOC100281769 or LOC100280304 or LOC100286157 or LOC100280304 or LOC100284244 or LOC100280304 or LOC100281789 or LOC100279917 or LOC100382314 or LOC100279917 or LOC100382638 or LOC100279917 or LOC103630762 or LOC100279917 or LOC100192519 or LOC100279917 or LOC100274137 or LOC100279917 or LOC100285225 or LOC100279917 or LOC100501504 or LOC100279917 or LOC100191738 or LOC100279917 or LOC100272813 or LOC100279917 or LOC100283095 or LOC100279917 or LOC100280714 or LOC100279917 or LOC100193451 or LOC100279917 or LOC100283031 or LOC100279917 or LOC100191595 or LOC100279917 or LOC103633519 or LOC100279917 or LOC100281769 or LOC100279917 or LOC100286157 or LOC100279917 or LOC100284244 or LOC100279917 or LOC100281789 or LOC100382314 or LOC100382638 or LOC100382314 or LOC103630762 or LOC100382314 or LOC100192519 or LOC100382314 or LOC100274137 or LOC100382314 or LOC100285225 or LOC100382314 or LOC100501504 or LOC100382314 or LOC100191738 or LOC100382314 or LOC100272813 or LOC100382314 or LOC100283095 or LOC100382314 or LOC100280714 or LOC100382314 or LOC100193451 or LOC100382314 or LOC100283031 or LOC100382314 or LOC100191595 or LOC100382314 or LOC103633519 or LOC100382314 or LOC100281769 or LOC100382314 or LOC100286157 or LOC100382314 or LOC100284244 or LOC100382314 or LOC100281789 or LOC100382638 or LOC103630762 or LOC100382638 or LOC100192519 or LOC100382638 or LOC100274137 or LOC100382638 or LOC100285225 or LOC100382638 or LOC100501504 or LOC100382638 or LOC100191738 or LOC100382638 or LOC100272813 or LOC100382638 or LOC100283095 or LOC100382638 or LOC100280714 or LOC100382638 or LOC100193451 or LOC100382638 or LOC100283031 or LOC100382638 or LOC100191595 or LOC100382638 or LOC103633519 or LOC100382638 or LOC100281769 or LOC100382638 or LOC100286157 or LOC100382638 or LOC100284244 or LOC100382638 or LOC100281789 or LOC103630762 or LOC100192519 or LOC103630762 or LOC100274137 or LOC103630762 or LOC100285225 or LOC103630762 or LOC100501504 or LOC103630762 or LOC100191738 or LOC103630762 or LOC100272813 or LOC103630762 or LOC100283095 or LOC103630762 or LOC100280714 or LOC103630762 or LOC100193451 or LOC103630762 or LOC100283031 or LOC103630762 or LOC100191595 or LOC103630762 or LOC103633519 or LOC103630762 or LOC100281769 or LOC103630762 or LOC100286157 or LOC103630762 or LOC100284244 or LOC103630762 or LOC100281789 or LOC100192519 or LOC100274137 or LOC100192519 or LOC100285225 or LOC100192519 or LOC100501504 or LOC100192519 or LOC100191738 or LOC100192519 or LOC100272813 or LOC100192519 or LOC100283095 or LOC100192519 or LOC100280714 or LOC100192519 or LOC100193451 or LOC100192519 or LOC100283031 or LOC100192519 or LOC100191595 or LOC100192519 or LOC103633519 or LOC100192519 or LOC100281769 or LOC100192519 or LOC100286157 or LOC100192519 or LOC100284244 or LOC100192519 or LOC100281789 or LOC100274137 or LOC100285225 or LOC100274137 or LOC100501504 or LOC100274137 or LOC100191738 or LOC100274137 or LOC100272813 or LOC100274137 or LOC100283095 or LOC100274137 or LOC100280714 or LOC100274137 or LOC100193451 or LOC100274137 or LOC100283031 or LOC100274137 or LOC100191595 or LOC100274137 or LOC103633519 or LOC100274137 or LOC100281769 or LOC100274137 or LOC100286157 or LOC100274137 or LOC100284244 or LOC100274137 or LOC100281789 or LOC100285225 or LOC100501504 or LOC100285225 or LOC100191738 or LOC100285225 or LOC100272813 or LOC100285225 or LOC100283095 or LOC100285225 or LOC100280714 or LOC100285225 or LOC100193451 or LOC100285225 or LOC100283031 or LOC100285225 or LOC100191595 or LOC100285225 or LOC103633519 or LOC100285225 or LOC100281769 or LOC100285225 or LOC100286157 or LOC100285225 or LOC100284244 or LOC100285225 or LOC100281789 or LOC100501504 or LOC100191738 or LOC100501504 or LOC100272813 or LOC100501504 or LOC100283095 or LOC100501504 or LOC100280714 or LOC100501504 or LOC100193451 or LOC100501504 or LOC100283031 or LOC100501504 or LOC100191595 or LOC100501504 or LOC103633519 or LOC100501504 or LOC100281769 or LOC100501504 or LOC100286157 or LOC100501504 or LOC100284244 or LOC100501504 or LOC100281789 or LOC100191738 or LOC100272813 or LOC100191738 or LOC100283095 or LOC100191738 or LOC100280714 or LOC100191738 or LOC100193451 or LOC100191738 or LOC100283031 or LOC100191738 or LOC100191595 or LOC100191738 or LOC103633519 or LOC100191738 or LOC100281769 or LOC100191738 or LOC100286157 or LOC100191738 or LOC100284244 or LOC100191738 or LOC100281789 or LOC100272813 or LOC100283095 or LOC100272813 or LOC100280714 or LOC100272813 or LOC100193451 or LOC100272813 or LOC100283031 or LOC100272813 or LOC100191595 or LOC100272813 or LOC103633519 or LOC100272813 or LOC100281769 or LOC100272813 or LOC100286157 or LOC100272813 or LOC100284244 or LOC100272813 or LOC100281789 or LOC100283095 or LOC100280714 or LOC100283095 or LOC100193451 or LOC100283095 or LOC100283031 or LOC100283095 or LOC100191595 or LOC100283095 or LOC103633519 or LOC100283095 or LOC100281769 or LOC100283095 or LOC100286157 or LOC100283095 or LOC100284244 or LOC100283095 or LOC100281789 or LOC100280714 or LOC100193451 or LOC100280714 or LOC100283031 or LOC100280714 or LOC100191595 or LOC100280714 or LOC103633519 or LOC100280714 or LOC100281769 or LOC100280714 or LOC100286157 or LOC100280714 or LOC100284244 or LOC100280714 or LOC100281789 or LOC100193451 or LOC100283031 or LOC100193451 or LOC100191595 or LOC100193451 or LOC103633519 or LOC100193451 or LOC100281769 or LOC100193451 or LOC100286157 or LOC100193451 or LOC100284244 or LOC100193451 or LOC100281789 or LOC100283031 or LOC100191595 or LOC100283031 or LOC103633519 or LOC100283031 or LOC100281769 or LOC100283031 or LOC100286157 or LOC100283031 or LOC100284244 or LOC100283031 or LOC100281789 or LOC100191595 or LOC103633519 or LOC100191595 or LOC100281769 or LOC100191595 or LOC100286157 or LOC100191595 or LOC100284244 or LOC100191595 or LOC100281789 or LOC103633519 or LOC100281769 or LOC103633519 or LOC100286157 or LOC103633519 or LOC100284244 or LOC103633519 or LOC100281789 or LOC100281769 or LOC100286157 or LOC100281769 or LOC100284244 or LOC100281769 or LOC100281789 or LOC100286157 or LOC100284244 or LOC100286157 or LOC100281789 or LOC100284244 or LOC100281789.
- NADPH + Cis-Delta13-3-Oxo-Lacceroyl-Acps ⇌ NADP + Cis-Delta13-3-Hydroxylacceroyl-Acps in the  Bundle sheath cytosol. MR00804[c], encoded by LOC100273168 or LOC100272980 or LOC100273168 or LOC100272980 or LOC100273168 or LOC100274506 or LOC100273168 or LOC103646607 or LOC100272980 or LOC100272980 or LOC100272980 or LOC100274506 or LOC100272980 or LOC103646607 or LOC100272980 or LOC100274506 or LOC100272980 or LOC103646607 or LOC100274506 or LOC103646607.